Tyrosine metabolism in Homo sapiens
Subsystem of recon3d_qflux (kemplab/FBA-pipeline), a genome-scale metabolic model of Homo sapiens. It holds 151 reactions and 72 genes.

1. Hydrogen Peroxide Synthesis (NADPH Dependent) (H2O2syn), EC 3.5.4.3
   Oxygen + H+ + NADPH -> Hydrogen Peroxide + NADP+  (cytosol)
   Genes: (DUOX2) or (DUOX1)
   Note: SAB lumped reaction--first O2 goes to superoxide radical, then dismutes to H2O2

2. Tyrosine 3-Monooxygenase (TYR3MO2), EC 1.14.16.2
   Oxygen + 5,6,7,8-Tetrahydrobiopterin + L-Tyrosine -> L-Dopa + 4A-Hydroxytetrahydrobiopterin  (cytosol)
   Genes: TH
   Evidence: PMID 10727395
   Note: SAB  unlumped form based on PMID 10727395

3. 3-Hydroxy-L-Tyrosine Carboxy-Lyase (3HLYTCL), EC 4.1.1.28
   H+ + L-Dopa -> CO2 + Dopamine  (cytosol)
   Genes: DDC

4. 4- (2-Aminoethyl)-1, 2-Benzenediol:Oxygen Oxidoreductase (Deaminating) (Flavin-Containing) (42A12BOOX), EC 1.4.3.6
   H2O + Oxygen + Dopamine -> Hydrogen Peroxide + Ammonium + 3,4-Dihydroxyphenylacetaldehyde  (cytosol)
   Genes: (AOC1) or (AOC2) or (MAOA) or (MAOB) or (AOC3)

5. 3, 4-Dihydroxyphenylacetaldehyde:NAD+ Oxidoreductase (34DHPLACOX), EC 1.2.1.5
   H2O + NAD+ + 3,4-Dihydroxyphenylacetaldehyde -> 2 H+ + NADH + (3,4-Dihydroxyphenyl)Acetate  (cytosol)
   Genes: (ALDH3A1) or (ALDH1A3) or (ALDH3B1) or (ALDH3B2)

6. 3, 4-Dihydroxyphenylacetate:Amet O-Methyltransferase (34DHPHAMT), EC 2.1.1.6
   (3,4-Dihydroxyphenyl)Acetate + S-Adenosyl-L-Methionine -> H+ + S-Adenosyl-L-Homocysteine + Homovanillate  (cytosol)
   Genes: COMT

7. 3-Methoxy-4-Hydroxyphenylacetaldehyde:NAD+ Oxidoreductase (3M4HDXPAC), EC 1.2.1.5
   H2O + NAD+ + (4-Hydroxy-3-Methoxyphenyl)Acetaldehyde <-> 2 H+ + NADH + Homovanillate  (cytosol)
   Genes: (ALDH3A1) or (ALDH1A3) or (ALDH3B1) or (ALDH3B2)

8. 3, 4-Dihydroxyphenylacetaldehyde:NADP+ Oxidoreductase (34DHPLACOX_NADP_), EC 1.2.1.5
   H2O + NADP+ + 3,4-Dihydroxyphenylacetaldehyde <-> 2 H+ + NADPH + (3,4-Dihydroxyphenyl)Acetate  (cytosol)
   Genes: (ALDH3A1) or (ALDH3B1) or (ALDH3B2)

9. RE1927 (RE1927C), EC 3.1.2.2
   3,4-Dihydroxyphenylacetaldehyde + Dopamine <-> H2O + (R,S)-Norlaudanosoline  (cytosol)

10. 3, 4-Dihydroxyphenylethanol:NADP+ Reductase (34DHPEAR), EC 1.1.1.2
   H+ + NADPH + 3,4-Dihydroxyphenylacetaldehyde -> NADP+ + 3,4-Dihydroxyphenylethanol  (cytosol)
   Genes: AKR1A1
   Note: 3,4-Dihydroxyphenylacetaldehyde (DOPAL) is oxidized to 3,4-dihydroxyphenylethanol by aldehyde or aldose reductase.

11. Dopamine Beta-Monooxygenase (DOPABMO), EC 1.14.17.1
   Oxygen + H+ + Dopamine + L-Ascorbate -> H2O + Norepinephrine + Dehydroascorbide  (cytosol)
   Genes: (DBH) or (MOXD1)

12. 4-[ (1R)-2-Amino-1-Hydroxyethyl]-1, 2-Benzenediol:Oxygen Oxidoreductase (Deaminating) (Flavin-Containing) (41R2A1H12BOOX), EC 1.4.3.4
   H2O + Oxygen + Norepinephrine -> Hydrogen Peroxide + Ammonium + 3,4-Dihydroxymandelaldehyde  (cytosol)
   Genes: (MAOA) or (MAOB)

13. 3, 4-Dihydroxyphenylethyleneglycol:NAD+ Oxidoreductase (34DHOXPEGOX), EC 1.1.1.1
   H+ + NADH + 3,4-Dihydroxymandelaldehyde <-> NAD+ + 3,4-Dihydroxyphenylethyleneglycol  (cytosol)
   Genes: (ADH4) or (ADH5) or (ADH6) or (ADH7) or (ADHFE1) or (ADH1A) and (ADH1B) or (ADH1A) and (ADH1C) or (ADH1B) and (ADH1C)

14. 3, 4-Dihydroxymandelaldehyde:NAD+ Oxidoreductase (34DHXMANDACOX), EC 1.2.1.5
   H2O + NAD+ + 3,4-Dihydroxymandelaldehyde -> 2 H+ + NADH + 3,4-Dihydroxymandelate  (cytosol)
   Genes: (ALDH3A1) or (ALDH1A3) or (ALDH3B1)

15. 3, 4-Dihydroxymandelaldehyde:NADP+ Oxidoreductase (34DHXMANDACOX_NADP_), EC 1.2.1.5
   H2O + NADP+ + 3,4-Dihydroxymandelaldehyde <-> 2 H+ + NADPH + 3,4-Dihydroxymandelate  (cytosol)
   Genes: (ALDH3B1) or (ALDH3B2)

16. Noradrenaline N-Methyltransferase (NORANMT), EC 2.1.1.28
   S-Adenosyl-L-Methionine + Norepinephrine -> H+ + S-Adenosyl-L-Homocysteine + Adrenaline  (cytosol)
   Genes: PNMT

17. 4-[ (1R)-1-Hydroxy-2- (Methylamino)Ethyl]-1, 2-Benzenediol:Oxygen Oxidoreductase (Deaminating) (Flavin-Containing) (41R1H2MAE12BOOX), EC 1.4.3.4
   H2O + Oxygen + Adrenaline -> Hydrogen Peroxide + 3,4-Dihydroxymandelaldehyde + Methylammonium  (cytosol)
   Genes: (MAOA) or (MAOB)

18. Methylamine Oxidase (MAOX), EC 1.4.3.6
   H2O + Oxygen + Methylammonium -> Hydrogen Peroxide + Ammonium + Formaldehyde  (cytosol)
   Genes: (AOC1) or (AOC2) or (AOC3)

19. Formaldehyde Dehydrogenase (FALDH), EC 1.2.1.1
   NAD+ + Reduced Glutathione + Formaldehyde <-> H+ + NADH + S-Formylglutathionate  (cytosol)
   Genes: ADH5

20. S-Formylglutathione Hydralase (SFGTH), EC 3.1.2.12
   H2O + S-Formylglutathionate -> H+ + Formate + Reduced Glutathione  (cytosol)
   Genes: ESD

21. Glutathione Transferase (RE1916C), EC 2.5.1.18
   Reduced Glutathione + L-Dopaquinone <-> 5-S-Glutathionyl-L-Dopa  (cytosol)

22. Glutathione Transferase (RE2296C), EC 2.5.1.18
   Reduced Glutathione + Dopamine O-Quinone <-> 5-S-Glutathionyl-Dopamine  (cytosol)

23. Glutathione Transferase (RE2522C), EC 2.5.1.18
   Reduced Glutathione + Adrenochrome <-> 5-S-Glutathionyl-Adrenochrome Hydroquinone  (cytosol)

24. Glutathione Transferase (RE2523C), EC 2.5.1.18
   Reduced Glutathione + Noradrenochrome <-> 5-S-Glutathionyl-Noradrenochrome Hydroquinone  (cytosol)

25. Glutathione Transferase (RE2524C), EC 2.5.1.18
   Reduced Glutathione + L-Dopachromate <-> 5-S-Glutathionyl-Dopachrome Hydroquinone  (cytosol)

26. Glutathione Transferase (RE2525C), EC 2.5.1.18
   Reduced Glutathione + Dopaminochrome <-> 5-S-Glutathionyl-Aminochrome Reduced  (cytosol)

27. 2, 3-Dihydro-1H-Indole-5, 6-Dione Glutathione Conjugation (DACGST), EC 2.5.1.18
   Reduced Glutathione + 2,3-Dihydro-1H-Indole-5,6-Dione <-> 4-S-Glutathionyl-5,6-Dihydroxyindoline  (cytosol)
   Genes: GSTM2

28. RE2130 (RE2130C), EC 2.7.1.68
   Dopamine + Formaldehyde <-> H2O + 6,7-Dihydroxy-1,2,3,4-Tetrahydroisoquinoline  (cytosol)

29. RE2131 (RE2131C), EC 2.7.1.68
   Adrenaline + Formaldehyde <-> H2O + H+ + N-Methyl-4,6,7-Trihydroxy-1,2,3,4-Tetrahydroisoquinoline  (cytosol)

30. RE2132 (RE2132C)
   Norepinephrine + Formaldehyde <-> H2O + 4,6,7-Trihydroxy-1,2,3,4-Tetrahydroisoquinoline  (cytosol)

31. S-Adenosyl-L-Methionine:Catechol O-Methyltransferase (SALMCOM2), EC 2.1.1.6
   S-Adenosyl-L-Methionine + Adrenaline -> H+ + S-Adenosyl-L-Homocysteine + Metanephrine  (cytosol)
   Genes: COMTD1
   Note: copied SAB's original NJ

32. Methionine Synthase (RN0013C), EC 2.1.1.13
   Adrenaline -> 5 H+ + Adrenochrome  (cytosol)

33. NADPH:Quinone Reductase (RE2520C), EC 1.6.5.5
   NADPH + 2 Adrenochrome <-> H+ + NADP+ + 2 Adrenochrome O-Semiquinone  (cytosol)

34. Norepinephrine Sulfotransferase (NRPPHRSULT), EC 2.8.2.1
   3'-Phosphoadenylyl Sulfate + Norepinephrine -> H+ + Adenosine 3,5-Bismonophosphate + Sulfate Derivative Of Norepinephrine  (cytosol)
   Genes: SULT1A3
   Note: RS/TV (6/14/05)

35. S-Adenosyl-L-Methionine:Catechol O-Methyltransferase (SALMCOM), EC 2.1.1.6
   S-Adenosyl-L-Methionine + Norepinephrine -> H+ + S-Adenosyl-L-Homocysteine + L-Normetanephrine  (cytosol)
   Genes: (COMTD1) or (COMT)

36. Monoamine Oxidase (L-Normetanephrine) (MAOLNOR), EC 1.4.3.4
   H2O + Oxygen + L-Normetanephrine -> Hydrogen Peroxide + Ammonium + 3-Methoxy-4-Hydroxyphenylglycolaldehyde  (cytosol)
   Genes: (MAOA) or (MAOB)

37. 3-Methoxy-4-Hydroxyphenylglycolaldehyde:NAD+ Oxidoreductase (3MOX4HOXPGALDOX), EC 1.2.1.5
   H2O + NAD+ + 3-Methoxy-4-Hydroxyphenylglycolaldehyde -> 2 H+ + NADH + 3-Methoxy-4-Hydroxymandelate  (cytosol)
   Genes: (ALDH3A1) or (ALDH1A3) or (ALDH3B1) or (ALDH3B2)

38. 3-Methoxy-4-Hydroxyphenylglycolaldehyde:NADP+ Oxidoreductase (3MOX4HOXPGALDOX_NADP_), EC 1.2.1.5
   H2O + NADP+ + 3-Methoxy-4-Hydroxyphenylglycolaldehyde <-> 2 H+ + NADPH + 3-Methoxy-4-Hydroxymandelate  (cytosol)
   Genes: (ALDH3A1) or (ALDH1A3) or (ALDH3B1) or (ALDH3B2)

39. Dopamine:Amet O-Methyltransferase (DOPAMT), EC 2.1.1.6
   S-Adenosyl-L-Methionine + Dopamine -> H+ + S-Adenosyl-L-Homocysteine + 3-Methoxytyramine  (cytosol)
   Genes: COMT

40. 3-Methoxytyramine:Oxygen Oxidoreductase (Deaminating) (3MOXTYROX), EC 1.4.3.4
   H2O + Oxygen + 3-Methoxytyramine -> Hydrogen Peroxide + Ammonium + (4-Hydroxy-3-Methoxyphenyl)Acetaldehyde  (cytosol)
   Genes: (MAOA) or (MAOB)

41. RE1925 (RE1925C)
   3-Methoxytyramine + Acetaldehyde <-> H2O + N-Methylsalsolinol  (cytosol)

42. Dopamine Sulfotransferase (DOPASULT), EC 2.8.2.1
   3'-Phosphoadenylyl Sulfate + Dopamine -> H+ + Adenosine 3,5-Bismonophosphate + Dopamine 3-O-Sulfate  (cytosol)
   Genes: (SULT1A2) or (SULT1A1) or (SULT1A3)
   Note: RS/TV (6/14/2005)

43. RE1918 (RE1918C)
   Dopamine + Acetaldehyde <-> H2O + (-)-Salsolinol  (cytosol)

44. Catechol O-Methyltransferase (RE1922C), EC 2.1.1.6
   S-Adenosyl-L-Methionine + (-)-Salsolinol -> H+ + S-Adenosyl-L-Homocysteine + (-)-Salsoline  (cytosol)

45. Catechol O-Methyltransferase (RE1923C), EC 2.1.1.6
   S-Adenosyl-L-Methionine + (-)-Salsolinol -> H+ + S-Adenosyl-L-Homocysteine + N-Methylsalsolinol  (cytosol)

46. RE2384 (RE2384C)
   S-Adenosyl-L-Methionine + (-)-Salsolinol -> H+ + S-Adenosyl-L-Homocysteine + (R)-1,2-Dimethyl-5,6-Dihydroxy-Tetrahydroisoquinoline  (cytosol)

47. RE1919 (RE1919C)
   Pyruvate + Dopamine <-> H2O + Salsolinol 1-Carboxylate  (cytosol)

48. Catechol O-Methyltransferase (RE1920C), EC 2.1.1.6
   S-Adenosyl-L-Methionine + Salsolinol 1-Carboxylate -> H+ + S-Adenosyl-L-Homocysteine + Salsoline-1-Carboxylate  (cytosol)

49. Aromatic-L-Amino-Acid Decarboxylase (RE1921C), EC 4.1.1.28
   Salsolinol 1-Carboxylate <-> 2 H+ + CO2 + 1,2-Dehydrosalsolinol  (cytosol)

50. Peroxidase (RE3095C), EC 1.11.1.7
   Hydrogen Peroxide + Dopamine -> 2 H2O + Dopamine O-Quinone  (cytosol)
   Genes: (TPO) or (PRDX6)

51. Dopamine-O-Quinone Oxidase (DOPAOQNOX)
   Hydrogen Peroxide + Dopamine O-Quinone -> H2O + 6-Hydroxydopamine-Quinone  (cytosol)
   Note: Spontaneous reaction. 6-hydroxydopamine, an oxidized dopamine derivative, can cause selective destruction of peripheral catecholaminergic nerve endings

52. Dopamine O-Quinone Cyclization (DOPACCL)
   Dopamine O-Quinone -> H+ + Leukoaminochrome  (cytosol)
   Note: Spontaneous. SS fixed the mass and charge imbalance, by adding a proton to the product side.

53. Leukoaminochrome Autoxidation (LACROX)
   Oxygen + Leukoaminochrome -> Hydrogen Peroxide + 2,3-Dihydro-1H-Indole-5,6-Dione  (cytosol)
   Note: Spontaneous. Autoxidation.

54. Dt-Diaphorase: NADP Quinone Oxireductase (NADPQNOXR)
   H+ + NADPH + 2,3-Dihydro-1H-Indole-5,6-Dione -> NADP+ + Leukoaminochrome  (cytosol)
   Genes: NQO1
   Note: DT-diaphorase is present in DN, two electron reduction. Closed in the default model.

55. Dt-Diaphorase: NAD Quinone Oxireductase (NADQNOXR)
   H+ + NADH + 2,3-Dihydro-1H-Indole-5,6-Dione -> NAD+ + Leukoaminochrome  (cytosol)
   Genes: NQO1
   Note: DT-diaphorase is present in DN, two electron reduction. Closed in the default model.

56. 2, 3-Dihydro-1H-Indole-5, 6-Dione Tautomerization (DACT)
   2,3-Dihydro-1H-Indole-5,6-Dione <-> Dopaminochrome  (cytosol)
   Note: Spontaneous. Dopaminochrome undergoes rearrangement to 5,6-dihydroxyindole. K = 0.16 +/- 0.02 min-1 The influence of pH seems to be relevant for the rearrangement reaction. The accumula-

57. NADPH:Quinone Reductase (RE1651C), EC 1.6.5.5
   H+ + NADPH + 2 Dopaminochrome <-> NADP+ + 2 Aminochrome O-Semiquinone  (cytosol)

58. Tyrosinase: 5, 6-Dihydroxyindole Oxygen Oxidoreductase (TYRDHINDOX), EC 1.14.18.1
   Oxygen + 2 Dopaminochrome -> 2 H2O + 2 Indole-5,6-Quinone  (cytosol)
   Genes: TYR

59. Dopamine-O-Quinone Cysteine Addition (DOPAOQCYS)
   L-Cysteine + Dopamine O-Quinone -> 5-S-Cysteinyldopamine  (cytosol)
   Note: Spontaneous. DA quinone, which readily participates in nucleophilic addition reactions with sulf hydryl groups on free cysteine, glutathione, or cysteine found in protein.

60. Dopamine 4-O-Sulfotransferase (DOPASULT4), EC 2.8.2.1
   3'-Phosphoadenylyl Sulfate + Dopamine -> H+ + Adenosine 3,5-Bismonophosphate + Dopamine 4-O-Sulphate  (cytosol)
   Genes: (SULT1A1) or (SULT1A3)
   Note: Dopamine and its metabolites can undergo O-sulfatation before excretion. O-sulfatation occur in both CNS and periphery. Sulfate formation is catalyzed by phenolsulfotransferases (PSTs). For dopamine the most suitable enzymes would be SULT1A1 and SULT1A3.

61. Dopamine 4-O-Glucuronidation (UDPG4DOPA), EC 2.4.1.17
   Dopamine + Uridine-5'-Diphosphate-Glucuronate -> H+ + Uridine Diphosphate + Dopamine-4-O-Glucuronide  (cytosol)
   Genes: (CHSY3) or (CSGALNACT2) or (CSGALNACT1) or (CHSY1) and (CHPF)
   Note: Dopamine and its metabolites can undergo O-glucuronides before excretion. O-glucuronides occur in both CNS and periphery. Dopamine-4-O-glucuronide and Dopamine-3-O-glucuronide are formed in almost equal amounts. Glucuronidation is performed by ER-bound uridine diphosphoglucoronosyltransferases (UGTS)

62. Dopamine 3-O-Glucuronidation (UDPG3DOPA), EC 2.4.1.17
   Dopamine + Uridine-5'-Diphosphate-Glucuronate -> H+ + Uridine Diphosphate + Dopamine-3-O-Glucuronide  (cytosol)
   Genes: (CHSY3) or (CSGALNACT2) or (CSGALNACT1) or (CHSY1) and (CHPF)
   Note: Dopamine and its metabolites can undergo O-glucuronides before excretion. O-glucuronides occur in both CNS and periphery. Dopamine-4-O-glucuronide and Dopamine-3-O-glucuronide are formed in almost equal amounts. Glucuronidation is performed by ER-bound uridine diphosphoglucoronosyltransferases (UGTS)

63. Tyrosinase: Dopamine Oxidation (TYRDOPOX), EC 1.14.18.1
   Oxygen + 2 Dopamine -> 2 H2O + 2 Dopamine O-Quinone  (cytosol)
   Genes: TYR
   Note: Two electron oxidation of dopamine by tyrosinase

64. Tyrosine:Dopa Oxidase (Dopaquinone Producing 2) (TYRDOPO3), EC 1.14.18.1
   Oxygen + 2 L-Dopa -> 2 H2O + 2 L-Dopaquinone  (cytosol)
   Genes: TYR

65. Dopaquinone Isomerase 1 (DOPAQNISO1), EC 2.4.1.130
   L-Dopaquinone <-> H+ + 2-Carboxy-2,3-Dihydro-5,6-Dihydroxyindole  (cytosol)

66. L-Dopachrome Isomerase 1 (DOPACHRMISO), EC 1.14.18.1
   Oxygen + 2 2-Carboxy-2,3-Dihydro-5,6-Dihydroxyindole -> 2 H2O + 2 L-Dopachromate  (cytosol)
   Genes: TYR

67. Dopachrome Tautomerase (DCT), EC 5.3.3.12
   L-Dopachromate <-> 5,6-Dihydroxyindole-2-Carboxylate  (cytosol)
   Genes: DCT
   Note: ISOMERASE SAB added EC and adjusted compounds for balance

68. Tyrosinase (TYRASE)
   5,6-Dihydroxyindole-2-Carboxylate -> Melanin  (cytosol)
   Genes: TYRP1
   Note: SAB This reaction is probably supposed to be a polymerization, but the details are not known.

69. Tyrosinase (RE3201C), EC 1.14.18.1
   Oxygen + 5,6-Dihydroxyindole-2-Carboxylate -> Hydrogen Peroxide + 5,6-Indolequinone-2-Carboxylate  (cytosol)

70. HMR_8540, EC 3.1.3.67
   Oxygen + 5,6-Dihydroxyindole-2-Carboxylate + Indole-5,6-Quinone -> H2O + Eumelanin  (cytosol)

71. NADPH:Quinone Reductase (RE1653C), EC 1.6.5.5
   NADPH + 2 L-Dopachromate <-> H+ + NADP+ + 2 Dopachrome O-Semiquinone  (cytosol)

72. RE3198 (RE3198C)
   H+ + NADH + L-Dopachromate <-> NAD+ + 2-Carboxy-2,3-Dihydro-5,6-Dihydroxyindole  (cytosol)

73. L-Dopachrome Decarboxylation (DOPACHRMDC)
   H+ + L-Dopachromate -> CO2 + Dopaminochrome  (cytosol)
   Note: Spontaneous. SS fixed the mass and charge imbalance, by adding a proton to the product side.

74. HMR_9733, EC 1.1.1.11
   H+ + L-Dopachromate -> CO2 + 5,6-Dihydroxyindole  (cytosol)

75. 5, 6-Dihydroxyindole:Oxygen Oxidoreductase (HMR_9734), EC 1.14.18.1
   Oxygen + 2 5,6-Dihydroxyindole -> 2 H2O + 2 Indole-5,6-Quinone  (cytosol)
   Genes: TYR

76. RE1915C, EC 1.1.1.184
   L-Cysteine + L-Dopaquinone <-> 5-S-Cysteinyldopa  (cytosol)

77. RE1917C
   L-Dopaquinone + 5-S-Cysteinyldopa <-> L-Dopa + 5-(S-L-Cysteinyl)-Dopaquinone  (cytosol)

78. Catechol O-Methyltransferase (RE2122C), EC 2.1.1.6
   S-Adenosyl-L-Methionine + L-Dopa -> H+ + S-Adenosyl-L-Homocysteine + 3-O-Methyldopa  (cytosol)

79. Formation of Vanilpyruvic Acid from Vanilalanine (VANILPYRc), EC 2.6.1.2
   2-Oxoglutarate + 3-O-Methyldopa <-> L-Glutamate + Vanilpyruvic Acid  (cytosol)
   Genes: (GPT) or (GPT2)
   Note: Aromatic l-aminoacid decarboxylase (AADC) deficiency is a neurotransmitter defect leading to a combined deficiency of catecholamines and serotonin. Patients are usually detected in infancy due to developmental delay, hypotonia, and extrapyramidal movements. Diagnosis is based on an abnormal neurotransmitter metabolite profile in CSF and reduced AADC activity in plasma. An elevation of vanillactic acid (VLA) has been described as the only abnormality detected in organic acid analysis (OA) of urine. We report a patient who presented in the neonatal period with lethargy, hypotonia, metabolic acid

80. Tyrosine Transaminase (TYRTA), EC 2.6.1.5
   2-Oxoglutarate + L-Tyrosine <-> 3-(4-Hydroxyphenyl)Pyruvate + L-Glutamate  (cytosol)
   Genes: (GOT1) or (TAT)

81. 4-Hydroxyphenylpyruvate:Oxygen Oxidoreductase (34HPPOR), EC 1.13.11.27
   Oxygen + 3-(4-Hydroxyphenyl)Pyruvate -> CO2 + Homogentisate  (cytosol)
   Genes: HPD

82. Homogentisate:Oxygen 1, 2-Oxidoreductase (Decyclizing) (HGNTOR), EC 1.13.11.5
   Oxygen + Homogentisate -> H+ + 4-Maleylacetoacetate  (cytosol)
   Genes: HGD

83. Maleylacetoacetate Isomerase (MACACI), EC 5.2.1.2
   4-Maleylacetoacetate -> 4-Fumarylacetoacetate  (cytosol)
   Genes: GSTZ1

84. Fumarylacetoacetase (FUMAC), EC 3.7.1.2
   H2O + 4-Fumarylacetoacetate -> H+ + Acetoacetate + Fumarate  (cytosol)
   Genes: FAH

85. Alternative Route for Formation of Succinylacetone, from Fumarylacetoacetate (SUCACETATc)
   H+ + NADH + 4-Fumarylacetoacetate -> NAD+ + Succinyl-Acetoacetate  (cytosol)
   Note: Succinylacetone (III, cf. Fig. 1) is not known to occur as an intermediate in any metabolic pathway. Two structurally related compounds, maleylacetoacetate (IV) and fumarylacetoacetate (V), occur as intermediates in the normal degradation of tyrosine. If these compounds were reduced in vivo, succinylacetoacetate (VI) would be formed. The accumulation of metabolites of maleylacetoacetate or fumarylacetoacetate would imply a low activity for one or both enzymes involved in the metabolism of these compounds-i.e., maleylacetoacetate isomerase (4-maleylacetoacetate cistrans-isomerase, EC 5.2.1.2) a

86. Alternative Route for Formation of Succinylacetone, from Succinyl-Acetoacetate (SUCACETOc)
   H+ + Succinyl-Acetoacetate -> CO2 + Succinylacetone  (cytosol)
   Note: one proton added to reactant side for mass and charge balancing. Succinylacetone and succinylacetoacetate presumably originate from maleylacetoacetate or fumarylacetoacetate, or both, and their accumulation indicates a block at the fumarylacetoacetase (EC 3.7.1.2) step in the degradation of tyrosine. We suggest that the severe liver and kidney damage in hereditary tyrosinemia may be due to the accumulation of these tyrosine metabolites and that the primary enzyme defect in hereditary tyrosinemia may be decreased activity of fumarylacetoacetase.

87. Alternative Route for Formation of Succinylacetone, from Maleylacetoacetate (SUCACETATALTc)
   H+ + NADH + 4-Maleylacetoacetate -> NAD+ + Succinyl-Acetoacetate  (cytosol)
   Note: Succinylacetone (III, cf. Fig. 1) is not known to occur as an intermediate in any metabolic pathway. Two structurally related compounds, maleylacetoacetate (IV) and fumarylacetoacetate (V), occur as intermediates in the normal degradation of tyrosine. If these compounds were reduced in vivo, succinylacetoacetate (VI) would be formed. The accumulation of metabolites of maleylacetoacetate or fumarylacetoacetate would imply a low activity for one or both enzymes involved in the metabolism of these compounds-i.e., maleylacetoacetate isomerase (4-maleylacetoacetate cistrans-isomerase, EC 5.2.1.2) a

88. HMR 4702 (HMR_4702), EC 4.1.1.-
   Oxygen + NADPH + Homogentisate -> H2O + NADP+ + CO2 + Gentisate Aldehyde  (cytosol)

89. Formation of Vanil-Lactate (VANILLACc)
   H+ + NADH + Vanilpyruvic Acid <-> NAD+ + Vanil-Lactate  (cytosol)
   Note: Aromatic l-aminoacid decarboxylase (AADC) deficiency is a neurotransmitter defect leading to a combined deficiency of catecholamines and serotonin. Patients are usually detected in infancy due to developmental delay, hypotonia, and extrapyramidal movements. Diagnosis is based on an abnormal neurotransmitter metabolite profile in CSF and reduced AADC activity in plasma. An elevation of vanillactic acid (VLA) has been described as the only abnormality detected in organic acid analysis (OA) of urine. We report a patient who presented in the neonatal period with lethargy, hypotonia, metabolic acid

90. L-Tyrosine Carboxy-Lyase (TYRCBOX), EC 4.1.1.28
   H+ + L-Tyrosine -> CO2 + Tyramine  (cytosol)
   Genes: DDC
   Note: SAB  KEGG also says EC 4.1.1.28

91. Tyramine Sulfotransferase (TYMSULT), EC 2.8.2.1
   3'-Phosphoadenylyl Sulfate + Tyramine -> H+ + Adenosine 3,5-Bismonophosphate + Tyramine O-Sulfate  (cytosol)
   Genes: (SULT1A1) or (SULT1A3)
   Note: TV/RS (6/14/05)

92. Tyramine:Oxygen Oxidoreductase (Deaminating) (Flavin-Containing) (Cytosol) (TYROXDAc), EC 1.4.3.6
   H2O + Oxygen + Tyramine -> Hydrogen Peroxide + Ammonium + (4-Hydroxyphenyl)Acetaldehyde  (cytosol)
   Genes: (MAOA) or (MAOB)
   Note: SAB also 1.4.3.4

93. 4-Hydroxyphenylacetaldehyde:NADP+ Oxidoreductase (4HOXPACDOX_NADP_), EC 1.2.1.5
   H2O + NADP+ + (4-Hydroxyphenyl)Acetaldehyde <-> 2 H+ + NADPH + 4-Hydroxyphenylacetate  (cytosol)
   Genes: (ALDH3A1) or (ALDH1A3) or (ALDH3B1) or (ALDH3B2)

94. RE2049 (RE2049C), EC 2.1.1.6
   4-Hydroxyphenylacetate + Nitrite <-> 2 H+ + 4-Hydroxy-3-Nitrophenylacetate  (cytosol)

95. Catechol O-Methyltransferase (RE2124C), EC 2.1.1.6
   S-Adenosyl-L-Methionine + Tyramine -> H+ + S-Adenosyl-L-Homocysteine + N-Methyltyramine  (cytosol)

96. Formation of Dopamine (DOPAc)
   Oxygen + H+ + NADPH + Tyramine -> H2O + NADP+ + Dopamine  (cytosol)
   Note: Tyramine produces dopamine via alterantive dopamine biosynthesis pathway, via CYP2D catalysis

97. Tyrosine:Dopa Oxidase (TYRDOPO), EC 1.14.18.1
   Oxygen + 2 L-Tyrosine -> 2 L-Dopa  (cytosol)
   Genes: TYR

98. Tyrosine Transaminase, Mitochondrial (TYRTAm), EC 2.6.1.5
   2-Oxoglutarate + L-Tyrosine <-> 3-(4-Hydroxyphenyl)Pyruvate + L-Glutamate  (mitochondrion)
   Genes: (GOT2) or (TAT)

99. Steryl-Sulfatase (RE0908G), EC 3.1.6.2
   H2O + 3,3-Diiodo-L-Thyronine 4-O-Sulfate <-> H+ + Sulfate + 3,3-Diiodo-L-Thyronine  (Golgi apparatus)
   Genes: STS

100. Steryl-Sulfatase (RE0916G), EC 3.1.6.2
   H2O + 3,5-Diiodo-L-Thyronine 4-O-Sulfate <-> H+ + Sulfate + 3,5-Diiodo-L-Thyronine  (Golgi apparatus)
   Genes: STS

101. Steryl-Sulfatase (RE0918G), EC 3.1.6.2
   H2O + 3-Monoiodo-L-Thyronine 4-O-Sulfate <-> H+ + Sulfate + 3-Monoiodo-L-Thyronine  (Golgi apparatus)
   Genes: STS

102. Steryl-Sulfatase (RE0908R), EC 3.1.6.2
   H2O + 3,3-Diiodo-L-Thyronine 4-O-Sulfate <-> H+ + Sulfate + 3,3-Diiodo-L-Thyronine  (endoplasmic reticulum)
   Genes: STS

103. Glucuronosyltransferase (RE0923R), EC 2.4.1.17
   Uridine-5'-Diphosphate-Glucuronate + 3,3-Diiodo-L-Thyronine -> H+ + Uridine Diphosphate + 3,3-Diiodo-L-Thyronine-Beta-D-Glucuronoside  (endoplasmic reticulum)
   Genes: (UGT2B11) or (UGT2B28) or (UGT1A10) or (UGT1A7) or (UGT1A6) or (UGT1A5) or (UGT1A9) or (UGT1A4) or (UGT1A1) or (UGT1A3) or (UGT2B4) or (UGT2B7) or (UGT2B10) or (UGT2B15) or (UGT2B17)

104. Steryl-Sulfatase (RE0916R), EC 3.1.6.2
   H2O + 3,5-Diiodo-L-Thyronine 4-O-Sulfate <-> H+ + Sulfate + 3,5-Diiodo-L-Thyronine  (endoplasmic reticulum)
   Genes: STS

105. Glucuronosyltransferase (RE0919R), EC 2.4.1.17
   Uridine-5'-Diphosphate-Glucuronate + 3,5-Diiodo-L-Thyronine -> H+ + Uridine Diphosphate + 3,5-Diiodo-L-Thyronine-Beta-D-Glucuronoside  (endoplasmic reticulum)
   Genes: (UGT2B11) or (UGT2B28) or (UGT1A10) or (UGT1A7) or (UGT1A6) or (UGT1A5) or (UGT1A9) or (UGT1A4) or (UGT1A1) or (UGT1A3) or (UGT2B4) or (UGT2B7) or (UGT2B10) or (UGT2B15) or (UGT2B17)

106. Steryl-Sulfatase (RE0918R), EC 3.1.6.2
   H2O + 3-Monoiodo-L-Thyronine 4-O-Sulfate <-> H+ + Sulfate + 3-Monoiodo-L-Thyronine  (endoplasmic reticulum)
   Genes: STS

107. Steryl-Sulfatase (RE0916C), EC 3.1.6.2
   H2O + 3,5-Diiodo-L-Thyronine 4-O-Sulfate <-> H+ + Sulfate + 3,5-Diiodo-L-Thyronine  (cytosol)

108. Glucuronosyltransferase (RE0919C), EC 2.4.1.17
   Uridine-5'-Diphosphate-Glucuronate + 3,5-Diiodo-L-Thyronine -> H+ + Uridine Diphosphate + 3,5-Diiodo-L-Thyronine-Beta-D-Glucuronoside  (cytosol)
   Genes: UGT1A1

109. Steryl-Sulfatase (RE0908C), EC 3.1.6.2
   H2O + 3,3-Diiodo-L-Thyronine 4-O-Sulfate <-> H+ + Sulfate + 3,3-Diiodo-L-Thyronine  (cytosol)

110. RE0912 (RE0912C), EC 3.1.2.2
   3'-Phosphoadenylyl Sulfate + 3,3-Diiodo-L-Thyronine -> H+ + Adenosine 3,5-Bismonophosphate + 3,3-Diiodo-L-Thyronine 4-O-Sulfate  (cytosol)
   Genes: (SULT4A1) or (SULT1A3)

111. Glucuronosyltransferase (RE0923C), EC 2.4.1.17
   Uridine-5'-Diphosphate-Glucuronate + 3,3-Diiodo-L-Thyronine -> H+ + Uridine Diphosphate + 3,3-Diiodo-L-Thyronine-Beta-D-Glucuronoside  (cytosol)
   Genes: UGT1A1

112. Steryl-Sulfatase (RE0918C), EC 3.1.6.2
   H2O + 3-Monoiodo-L-Thyronine 4-O-Sulfate <-> H+ + Sulfate + 3-Monoiodo-L-Thyronine  (cytosol)

113. Glucuronosyltransferase (RE0920R), EC 2.4.1.17
   Uridine-5'-Diphosphate-Glucuronate + L-Thyroxine -> H+ + Uridine Diphosphate + 3,5,3,5-Tetraiodo-L-Thyronine-Beta-D-Glucuronoside  (endoplasmic reticulum)
   Genes: (UGT2B11) or (UGT2B28) or (UGT1A10) or (UGT1A7) or (UGT1A6) or (UGT1A5) or (UGT1A9) or (UGT1A4) or (UGT1A1) or (UGT1A3) or (UGT2B4) or (UGT2B7) or (UGT2B10) or (UGT2B15) or (UGT2B17)

114. Glucuronosyltransferase (RE0921C), EC 2.4.1.17
   Uridine-5'-Diphosphate-Glucuronate + 3,3,5 - Triiodothyronine -> H+ + Uridine Diphosphate + 3,3,5-Triiodo-L-Thyronine-Beta-D-Glucuronoside  (cytosol)
   Genes: UGT1A1

115. Glucuronosyltransferase (RE0921R), EC 2.4.1.17
   Uridine-5'-Diphosphate-Glucuronate + 3,3,5 - Triiodothyronine -> H+ + Uridine Diphosphate + 3,3,5-Triiodo-L-Thyronine-Beta-D-Glucuronoside  (endoplasmic reticulum)
   Genes: (UGT2B11) or (UGT2B28) or (UGT1A10) or (UGT1A7) or (UGT1A6) or (UGT1A5) or (UGT1A9) or (UGT1A4) or (UGT1A1) or (UGT1A3) or (UGT2B4) or (UGT2B7) or (UGT2B10) or (UGT2B15) or (UGT2B17)

116. Glucuronosyltransferase (RE0922R), EC 2.4.1.17
   Uridine-5'-Diphosphate-Glucuronate + 3,3,5-Triiodo-L-Thyronine -> H+ + Uridine Diphosphate + 3,5,3-Triiodo-L-Thyronine-Beta-D-Glucuronoside  (endoplasmic reticulum)
   Genes: (UGT2B11) or (UGT2B28) or (UGT1A10) or (UGT1A7) or (UGT1A6) or (UGT1A5) or (UGT1A9) or (UGT1A4) or (UGT1A1) or (UGT1A3) or (UGT2B4) or (UGT2B7) or (UGT2B10) or (UGT2B15) or (UGT2B17)

117. Glucuronosyltransferase (RE0924C), EC 2.4.1.17
   Uridine-5'-Diphosphate-Glucuronate + 3,5,3,5-Tetraiodothyroacetate -> H+ + Uridine Diphosphate + 3,5,3,5-Tetraiodothyroacetate-Beta-D-Glucuronoside  (cytosol)
   Genes: UGT1A1

118. Glucuronosyltransferase (RE0924R), EC 2.4.1.17
   Uridine-5'-Diphosphate-Glucuronate + 3,5,3,5-Tetraiodothyroacetate -> H+ + Uridine Diphosphate + 3,5,3,5-Tetraiodothyroacetate-Beta-D-Glucuronoside  (endoplasmic reticulum)
   Genes: (UGT2B11) or (UGT2B28) or (UGT1A10) or (UGT1A7) or (UGT1A6) or (UGT1A5) or (UGT1A9) or (UGT1A4) or (UGT1A1) or (UGT1A3) or (UGT2B4) or (UGT2B7) or (UGT2B10) or (UGT2B15) or (UGT2B17)

119. Glucuronosyltransferase (RE0925C), EC 2.4.1.17
   Uridine-5'-Diphosphate-Glucuronate + 3,3,5-Triiodothyroacetate -> H+ + Uridine Diphosphate + 3,3,5-Triiodothyroacetate-Beta-D-Glucuronoside  (cytosol)
   Genes: UGT1A1

120. Glucuronosyltransferase (RE0925R), EC 2.4.1.17
   Uridine-5'-Diphosphate-Glucuronate + 3,3,5-Triiodothyroacetate -> H+ + Uridine Diphosphate + 3,3,5-Triiodothyroacetate-Beta-D-Glucuronoside  (endoplasmic reticulum)
   Genes: (UGT2B11) or (UGT2B28) or (UGT1A10) or (UGT1A7) or (UGT1A6) or (UGT1A5) or (UGT1A9) or (UGT1A4) or (UGT1A1) or (UGT1A3) or (UGT2B4) or (UGT2B7) or (UGT2B10) or (UGT2B15) or (UGT2B17)

121. Glucuronosyltransferase (RE0927C), EC 2.4.1.17
   Uridine-5'-Diphosphate-Glucuronate + 3,5,3-Triiodothyroacetate -> H+ + Uridine Diphosphate + 3,5,3-Triiodothyroacetate-Beta-D-Glucuronoside  (cytosol)
   Genes: UGT1A1

122. Glucuronosyltransferase (RE0927R), EC 2.4.1.17
   Uridine-5'-Diphosphate-Glucuronate + 3,5,3-Triiodothyroacetate -> H+ + Uridine Diphosphate + 3,5,3-Triiodothyroacetate-Beta-D-Glucuronoside  (endoplasmic reticulum)
   Genes: (UGT2B11) or (UGT2B28) or (UGT1A10) or (UGT1A7) or (UGT1A6) or (UGT1A5) or (UGT1A9) or (UGT1A4) or (UGT1A1) or (UGT1A3) or (UGT2B4) or (UGT2B7) or (UGT2B10) or (UGT2B15) or (UGT2B17)

123. Glucuronosyltransferase (RE0928C), EC 2.4.1.17
   Uridine-5'-Diphosphate-Glucuronate + 3,5-Diiodothyroacetate -> H+ + Uridine Diphosphate + 3,5-Diiodothyroacetate-Beta-D-Glucuronoside  (cytosol)
   Genes: UGT1A1

124. Glucuronosyltransferase (RE0928R), EC 2.4.1.17
   Uridine-5'-Diphosphate-Glucuronate + 3,5-Diiodothyroacetate -> H+ + Uridine Diphosphate + 3,5-Diiodothyroacetate-Beta-D-Glucuronoside  (endoplasmic reticulum)
   Genes: (UGT2B11) or (UGT2B28) or (UGT1A10) or (UGT1A7) or (UGT1A6) or (UGT1A5) or (UGT1A9) or (UGT1A4) or (UGT1A1) or (UGT1A3) or (UGT2B4) or (UGT2B7) or (UGT2B10) or (UGT2B15) or (UGT2B17)

125. Glutathione Transferase (RE1916X), EC 2.5.1.18
   Reduced Glutathione + L-Dopaquinone <-> 5-S-Glutathionyl-L-Dopa  (peroxisome)
   Genes: GSTK1

126. NADPH:Quinone Reductase (RE2521C), EC 1.6.5.5
   NADPH + 2 Noradrenochrome <-> H+ + NADP+ + 2 Noradrenochrome O-Semiquinone  (cytosol)

127. Glutathione Transferase (RE2522X), EC 2.5.1.18
   Reduced Glutathione + Adrenochrome <-> 5-S-Glutathionyl-Adrenochrome Hydroquinone  (peroxisome)
   Genes: GSTK1

128. Glutathione Transferase (RE2523X), EC 2.5.1.18
   Reduced Glutathione + Noradrenochrome <-> 5-S-Glutathionyl-Noradrenochrome Hydroquinone  (peroxisome)
   Genes: GSTK1

129. Glutathione Transferase (RE2524X), EC 2.5.1.18
   Reduced Glutathione + L-Dopachromate <-> 5-S-Glutathionyl-Dopachrome Hydroquinone  (peroxisome)
   Genes: GSTK1

130. Glutathione Transferase (RE2525X), EC 2.5.1.18
   Reduced Glutathione + Dopaminochrome <-> 5-S-Glutathionyl-Aminochrome Reduced  (peroxisome)
   Genes: GSTK1

131. Peroxidase (RE3095L), EC 1.11.1.7
   Hydrogen Peroxide + Dopamine <-> 2 H2O + Dopamine O-Quinone  (lysosome)
   Genes: (MPO) or (PRDX6)

132. Peroxidase (RE3095X), EC 1.11.1.7
   Hydrogen Peroxide + Dopamine <-> 2 H2O + Dopamine O-Quinone  (peroxisome)

133. Glutathione Transferase (RE2296X), EC 2.5.1.18
   Reduced Glutathione + Dopamine O-Quinone <-> 5-S-Glutathionyl-Dopamine  (peroxisome)
   Genes: GSTK1

134. Tyrosinase (RE3233C), EC 1.14.18.1
   Oxygen + Hordenine -> H2O + N,N-Dimethyldopaminequinone  (cytosol)

135. RE3263 (RE3263C)
   N,N-Dimethyldopaminequinone <-> 2 H+ + N,N-Dimethylindoliumolate  (cytosol)

136. Tyrosinase (RE3233G), EC 1.14.18.1
   Oxygen + Hordenine -> H2O + N,N-Dimethyldopaminequinone  (Golgi apparatus)
   Genes: TYR

137. Tyrosinase (RE3233L), EC 1.14.18.1
   Oxygen + Hordenine -> H2O + N,N-Dimethyldopaminequinone  (lysosome)
   Genes: TYR

138. Methionine Synthase (RN0014R), EC 2.1.1.13
   Norepinephrine -> 5 H+ + Noradrenochrome  (endoplasmic reticulum)

139. Formation of Tyraminium (TYMc)
   Oxygen + H+ + NADPH + 2-Phenylethanaminium -> H2O + NADP+ + Tyramine  (cytosol)
   Note: Phenylethylamine produces tyramine via alterantive dopamine biosysnthesis pathway

140. Acetylation of Tyrosine (ACTYRm), EC 2.3.1.1
   Acetyl Coenzyme A + L-Tyrosine -> H+ + CoA + N-Acetyl-Tyrosine  (mitochondrion)
   Note: N-acetyl-tyrosine is a urinary biomarker for IEMs

141. Acetylation of 3-Methoxy-Tyrosine (NACVANALAm)
   Acetyl Coenzyme A + 3-O-Methyldopa -> H+ + CoA + N-Acetylvanilalanine  (mitochondrion)
   Note: Aromatic l-aminoacid decarboxylase (AADC) deficiency is a neurotransmitter defect leading to a combined deficiency of catecholamines and serotonin. Patients are usually detected in infancy due to developmental delay, hypotonia, and extrapyramidal movements. Diagnosis is based on an abnormal neurotransmitter metabolite profile in CSF and reduced AADC activity in plasma. An elevation of vanillactic acid (VLA) has been described as the only abnormality detected in organic acid analysis (OA) of urine. We report a patient who presented in the neonatal period with lethargy, hypotonia, metabolic acid

142. Gamma-Glutamyltransferase (GGTe_1), EC 2.3.2.2
   H2O + 5-S-Glutathionyl-L-Dopa <-> L-Glutamate + 5-S-Cysteinylglycine Dopa  (extracellular space)
   Genes: GGT5
   Note: This reaction is catalyzed by gamma-glutamyl transpeptidase and N-acetyltransferase.

143. Cysteinylglycine Dipeptidase (CYSGLYPTASEe_1)
   H2O + 5-S-Cysteinylglycine Dopa -> Glycine + 5-S-Cysteinyldopa  (extracellular space)
   Note: No evidence, from the papers it says that it is the n-acetylransferase catalysing this reaction, but it is not possible. The dipeptidase is a high probable choice.

144. Iodide:Hydrogen-Peroxide Oxidoreductase 2 (IDHPOXOX2b), EC 1.11.1.8
   3-Iodo-L-Tyrosine + Iodine -> H+ + Iodide + 3,5-Diiodo-L-Tyrosine  (cytosol)
   Genes: TPO
   Note: SAB H + I instead of HI

145. Iodide:Hydrogen-Peroxide Oxidoreductase 3 (IDHPOXOX3), EC 1.11.1.8
   Hydrogen Peroxide + 3-Iodo-L-Tyrosine + 3,5-Diiodo-L-Tyrosine -> 2 H2O + 2-Aminoacrylic Acid + 3,3,5-Triiodo-L-Thyronine  (cytosol)
   Genes: TPO

146. Triiodothyronine Sulfotransferase (TRIODTHYSULT), EC 2.8.2.1
   3'-Phosphoadenylyl Sulfate + 3,3,5-Triiodo-L-Thyronine -> H+ + Adenosine 3,5-Bismonophosphate + Triiodothyronine Sulfate  (cytosol)
   Genes: (SULT1A1) or (SULT1A3)
   Note: RS/TV (6/14/05)

147. Glucuronosyltransferase (RE0922C), EC 2.4.1.17
   Uridine-5'-Diphosphate-Glucuronate + 3,3,5-Triiodo-L-Thyronine -> H+ + Uridine Diphosphate + 3,5,3-Triiodo-L-Thyronine-Beta-D-Glucuronoside  (cytosol)
   Genes: UGT1A1

148. Iodide:Hydrogen-Peroxide Oxidoreductase 4 (IDHPOXOX4), EC 1.11.1.8
   Hydrogen Peroxide + 2 3,5-Diiodo-L-Tyrosine -> 2 H2O + 2-Aminoacrylic Acid + L-Thyroxine  (cytosol)
   Genes: TPO

149. Glucuronosyltransferase (RE0920C), EC 2.4.1.17
   Uridine-5'-Diphosphate-Glucuronate + L-Thyroxine -> H+ + Uridine Diphosphate + 3,5,3,5-Tetraiodo-L-Thyronine-Beta-D-Glucuronoside  (cytosol)
   Genes: UGT1A1

150. Thyroid Peroxidase (THYPX), EC 1.11.1.7
   Hydrogen Peroxide + 2 H+ + 2 Iodide -> 2 H2O + Iodine  (cytosol)
   Genes: TPO

151. Iodide:Hydrogen-Peroxide Oxidoreductase (IDHPOXOXb), EC 1.11.1.8
   Iodine + L-Tyrosine -> H+ + Iodide + 3-Iodo-L-Tyrosine  (cytosol)
   Genes: TPO
   Note: SAB different because now HI = H + I due to pKa of -10